One subsystem of Bl_obeum_A2162 (cumbof/muODE), a genome-scale metabolic model of an organism or community that the file does not name: 11 reactions and 6 genes.

1. acetyl-CoA:phosphate acetyltransferase, EC 2.3.1.8
   Phosphate + Acetyl-CoA <=> CoA + Acetylphosphate  (cytosol)
   Genes: NZ_DS483517_1_49

2. ATP:acetate phosphotransferase, EC 2.7.2.1
   ATP + Acetate <=> ADP + Acetylphosphate  (cytosol)
   Genes: NZ_DS483516_1_96

3. 5,10-methylenetetrahydrofolate:NADP+ oxidoreductase, EC 1.5.1.5
   NADP + 5-10-Methylenetetrahydrofolate <=> NADPH + 5-10-Methenyltetrahydrofolate  (cytosol)
   Genes: NZ_DS483518_1_575

4. 5,10-Methenyltetrahydrofolate 5-hydrolase(decyclizing), EC 3.5.4.9
   H2O + 5-10-Methenyltetrahydrofolate <=> H+ + 10-Formyltetrahydrofolate  (cytosol)
   Genes: NZ_DS483518_1_575

5. ATP:propanoate phosphotransferase, EC 2.7.2.15, 2.7.2.1
   ATP + Propionate <=> ADP + Propionyl phosphate  (cytosol)
   Genes: NZ_DS483516_1_96

6. 2-iminopropanoate deaminase, EC 3.5.99.10
   H2O + 2-iminiopropanoate => Pyruvate + NH3  (cytosol)

7. L-serine ammonia-lyase, EC 4.3.1.17
   L-Serine => Pyruvate + NH3  (cytosol)
   Genes: NZ_DS483517_1_412 and NZ_DS483517_1_413

8. L-Serine hydro-lyase (deaminating), EC 4.3.1.17
   L-Serine <=> H2O + Dehydroalanine  (cytosol)
   Genes: NZ_DS483517_1_412 and NZ_DS483517_1_413

9. 2-Aminoacrylate aminohydrolase, EC 4.3.1.17
   H2O + Dehydroalanine => Pyruvate + NH3  (cytosol)
   Genes: NZ_DS483517_1_412 and NZ_DS483517_1_413

10. 5,10-Methylenetetrahydrofolate:glycine hydroxymethyltransferase, EC 2.1.2.1
   H2O + Glycine + 5-10-Methylenetetrahydrofolate <=> L-Serine + Tetrahydrofolate  (cytosol)
   Genes: NZ_DS483518_1_540

11. 5,10-methylenetetrahydromethanopterin:glycine hydroxymethyltransferase, EC 2.1.2.1
   L-Serine + H4MPT => H2O + Glycine + 5,10-Methylenetetrahydromethanopterin  (cytosol)
   Genes: NZ_DS483518_1_540 Closed in the default model.

Genes: NZ_DS483517_1_412, NZ_DS483517_1_413, NZ_DS483517_1_49, NZ_DS483516_1_96, NZ_DS483518_1_540, NZ_DS483518_1_575

Subsystem: purine nucleobases degradation II (anaerobic)